# Cardiolipin Biosynthesis CL(10:0/14:0/22:1(9Z)/22:1(11Z)) (SMP0003448, PW004246)

Organism: Saccharomyces cerevisiae
Category: Metabolic

## Summary
The biosynthesis of cardiolipin (CL) begins in the endoplasmic reticulum. Glycerone phosphate interacts with an NADPH resulting in the release of NADP and glycerol 3-phosphate. Glycerol 3-phosphate reacts with glycerol-3-phosphate O-acyltransferase resulting in the release of 1-acyl-sn-glycerol 3-phosphate (lysophosphatidic acid or LysoPA). The resulting compound reacts with an acyl-CoA via lysophosphatidate acyltransferase, resulting in the release of a phosphatidic acid (PA or 1,2-diacyl-sn-glycerol 3-phosphate). Phosphatidic acid is transported to the mitochondrial outer membrane. Once in, it gets transported into the mitochondrial inner membrane. The phosphatidic acid reacts with cytidine triphosphate through a phosphatidate cytidyltransferase resulting in the release of a CDP-diacylglycerol (CDP-DG). The resulting compound reacts with a glycerol 3-phosphate through a CDP-diacylglycerol-glycerol-3-phosphate 3-phosphatidyltransferase resulting in the release of cytidine monophosphate and phosphatidylglycerophosphate (PGP). PGP reacts with phosphatidylglycerophosphatase GEP4 resulting in the release of phosphatidylglycerol (PG). PG reacts with a CDP-DG through a cardiolipin synthase resulting in the release of CL and cytidine monophosphate. Cardiolipin remodelling begins with the removal of an acyl chain to form 1-monolysocardiolipin (1-MLCL) via the lipase Cld1p. This is followed by the enzyme Taz1p transferring an acyl chain from a phospholipid (e.g. phosphatidylcholine) to reform cardiolipin.

## Reactions and transport
1. Hydrogen Ion + Glycerone phosphate + NADPH => NADP + Glycerol 3-phosphate
2. (2E)-Hexadecenoyl-CoA + Glycerol 3-phosphate => Coenzyme A + 1-palmitoylglycerol 3-phosphate; catalyst: Glycerol-3-phosphate O-acyltransferase (GPT2, SCT1)
3. Palmityl-CoA + 1-palmitoylglycerol 3-phosphate => Coenzyme A + PA(10:0/14:0); catalyst: oleoyl-CoA: lysophosphatidate acyltransferase (LOA1, ALE1, TGL4, SLC1, TGL5)
4. Transport: PA(10:0/14:0) [Mitochondrial Outer Membrane] => PA(10:0/14:0) [Inner Membrane]; transporter: Ups1/Mdm35p heterodimer (UPS1, MDM35)
5. Transport: PA(10:0/14:0) [Endoplasmic Reticulum] => PA(10:0/14:0) [Mitochondrial Outer Membrane]; transporter: ERMES COMPLEX (MMM1, MDM12, MDM10, MDM34)
6. PA(10:0/14:0) + Cytidine triphosphate + Hydrogen Ion => CDP-DG(10:0/14:0) + Pyrophosphate; catalyst: Phosphatidate cytidylyltransferase (CDS1, TAM41); EC 2.7.7.41
7. CDP-DG(10:0/14:0) + Glycerol 3-phosphate => Cytidine monophosphate + PGP(16:0/16:0) + Hydrogen Ion; catalyst: CDP-diacylglycerol--glycerol-3-phosphate 3-phosphatidyltransferase (PGS1); EC 2.7.8.5
8. Water + PGP(16:0/16:0) => PG(16:0/16:0) + Phosphate; catalyst: Phosphatidylglycerophosphatase GEP4, mitochondrial (GEP4); EC 3.1.3.27
9. PG(16:0/16:0) + CDP-DG(16:0/16:0) => Cytidine monophosphate + Hydrogen Ion + CL(10:0/14:0/22:1(9Z)/22:1(11Z)); catalyst: Cardiolipin synthase (CMP-forming) (CRD1); EC 2.7.8.41
10. CL(10:0/14:0/22:1(9Z)/22:1(11Z)) => CL(10:0/14:0/22:1(9Z)/22:1(11Z)) (the change is not specified)
11. CL(10:0/14:0/22:1(9Z)/22:1(11Z)) => 1-MLCL(0:0/16:0/16:0/16:0); catalyst: lipase Cldp1 (CENPK1137D_3078)
12. 1-MLCL(0:0/16:0/16:0/16:0) => 2-MLCL(16:0/16:0/16:0/0:0)
13. 2-MLCL(16:0/16:0/16:0/0:0) => 2-MLCL(16:0/16:0/16:0/0:0) (the change is not specified)
14. 2-MLCL(16:0/16:0/16:0/0:0) => CL(10:0/14:0/22:1(9Z)/22:1(11Z)); catalyst: transacylase Taz1p (CENPK1137D_1833)

## Proteins
Glycerol-3-phosphate O-acyltransferase 2 (GPT2, P36148); Glycerol-3-phosphate O-acyltransferase 1 (SCT1, P32784); acyl-CoA:lyso-phospholipid acyltransferase (ALE1, Q08548); Probable 1-acyl-sn-glycerol-3-phosphate acyltransferase (SLC1, P33333); Lipase 4 (TGL4, P36165); Lysophosphatidic acid:oleoyl-CoA acyltransferase 1 (LOA1, Q06508); Lipase 5 (TGL5, Q12043); CDP-diacylglycerol--glycerol-3-phosphate 3-phosphatidyltransferase (PGS1, P25578); Phosphatidate cytidylyltransferase, mitochondrial (TAM41, P53230); Phosphatidylglycerophosphatase GEP4, mitochondrial (GEP4, P38812); Protein UPS1, mitochondrial (UPS1, Q05776); Mitochondrial distribution and morphology protein 34 (MDM34, P53083); Phosphatidate cytidylyltransferase (CDS1, P38221); Mitochondrial distribution and morphology protein 35 (MDM35, O60200); Maintenance of mitochondrial morphology protein 1 (MMM1, P41800); Mitochondrial distribution and morphology protein 10 (MDM10, P18409); Mitochondrial distribution and morphology protein 12 (MDM12, Q92328); Cardiolipin synthase (CMP-forming) (CRD1, Q07560); lipase Cldp1 (CENPK1137D_3078, N1P9W4); transacylase Taz1p (CENPK1137D_1833, N1NWI7)

## Metabolites
(2E)-Hexadecenoyl-CoA; 1-MLCL(0:0/16:0/16:0/16:0); 1-palmitoylglycerol 3-phosphate; 2-MLCL(16:0/16:0/16:0/0:0); CDP-DG(10:0/14:0); CDP-DG(16:0/16:0); CL(10:0/14:0/22:1(9Z)/22:1(11Z)); Coenzyme A; Cytidine monophosphate; Cytidine triphosphate; Glycerol 3-phosphate; Glycerone phosphate; Hydrogen Ion; NADP; NADPH; PA(10:0/14:0); PG(16:0/16:0); PGP(16:0/16:0); Palmityl-CoA; Phosphate; Pyrophosphate; Water